1048264.3 (emmamglass/PATHGENN): Fatty Acid Degradation
Organism: Streptococcus pyogenes HKU QMH11M0907901
3 reactions and 7 genes.
The model file names no subsystems; reactions are grouped by the subsystem or pathway that their identifiers have in BiGG, VMH, KEGG or MetaCyc, so a group may be only a fragment of its pathway.
The model names genes by KEGG entries, such as spj:MGAS2096_Spy0451. These are probably homologs, not this organism's own genes.

reaction | equation | compartment | EC | gene rule | PMID
Acetyl-Coa C-Acyltransferase, Putative / 3-Ketoacyl-Coa Thiolase, Putative | 2 Acetyl-CoA ⇌ Acetoacetyl-CoA + CoA | cytosol | 2.3.1.9 | spj:MGAS2096_Spy0451 or spg:SpyM3_0108 or spj:MGAS2096_Spy1365 | -
primary_alcohol:NAD+ oxidoreductase | 1-Alcohol + NAD ⇌ NADH + H+ + RCHO | cytosol | 1.1.1.1, 1.1.1.71 | spyh:L897_00370 or std:SPPN_10495 or spj:MGAS2096_Spy0041 | -
Probable Enoyl-Coa Hydratase/Isomerase | Crotonyl-CoA + H2O ⇌ (S)-3-Hydroxybutyryl-CoA | cytosol | 4.2.1.-, 4.2.1.17, 4.2.1.55 | dex:HWD60_13890 | -

Genes: spj:MGAS2096_Spy0451, spg:SpyM3_0108, spj:MGAS2096_Spy1365, spyh:L897_00370, std:SPPN_10495, spj:MGAS2096_Spy0041, dex:HWD60_13890